A KEGG organism pathway
Organism: Bradyrhizobium sp. C-145 (Prokaryotes > Bacteria > Alphaproteobacteria > Bradyrhizobium)
Genes are placed on KEGG's reference pathway by orthology. The organism may not use every step.

Reactions:
  D-Glucose 1-phosphate => dTDP-glucose. dTTP + D-Glucose 1-phosphate <=> Diphosphate + dTDP-glucose (R02328, EC 2.7.7.24). Catalysed by glucose-1-phosphate thymidylyltransferase: rfbA (LRP30_29335), rfbA (LRP30_15630).
  dTDP-glucose => dTDP-4-oxo-6-deoxy-D-glucose. dTDP-glucose <=> dTDP-4-oxo-6-deoxy-D-glucose + H2O (R06513, EC 4.2.1.46). Catalysed by dTDP-glucose 4,6-dehydratase: rfbB (LRP30_29345), LRP30_31020, rfbB (LRP30_15625).

Name of this pathway: Acarbose and validamycin biosynthesis - Bradyrhizobium sp. C-145
KEGG pathway braz00525
Class: Metabolism > Biosynthesis of other secondary metabolites
